One subsystem of Model Exported from COBRA Toolbox (mfondi/CDKL5_recombinant_production), a genome-scale metabolic model of an organism or community that the file does not name: 14 reactions and 12 genes.
The model file names no subsystems; reactions are grouped by the subsystem or pathway that their identifiers have in BiGG, VMH, KEGG or MetaCyc, so a group may be only a fragment of its pathway.

1. chorismate pyruvate-lyase (4-hydroxybenzoate-forming), EC 4.1.3.40
   Pyruvate + 4-Hydroxybenzoate ⇌ Chorismate  (cytosol)
   Genes: COBRAProtein3

2. Chorismate hydroxymutase, EC 5.4.4.2
   Chorismate ⇌ Isochorismate  (cytosol)
   Genes: COBRAProtein648

3. L-Tyrosine:2-oxoglutarate aminotransferase, EC 2.6.1.1, 2.6.1.9
   2-Oxoglutarate + L-Tyrosine ⇌ L-Glutamate + p-hydroxyphenylpyruvate  (cytosol)
   Genes: COBRAProtein384

4. rxn03397, EC 2.1.1.-
   S-Adenosyl-L-methionine + 2-Octaprenyl-6-methoxy-1,4-benzoquinone → S-Adenosyl-homocysteine + H+ + 2-Octaprenyl-3-methyl-6-methoxy-1,4-benzoquinone  (cytosol)
   Genes: COBRAProtein341

5. 2-octaprenyl-6-hydroxyphenol methylase, EC 2.1.1.64
   S-Adenosyl-L-methionine + 2-Octaprenyl-6-hydroxyphenol ⇌ S-Adenosyl-homocysteine + H+ + 2-Octaprenyl-6-methoxyphenol  (cytosol)
   Genes: COBRAProtein402

6. 3-demethylubiquinone-9 3-o-methyltransferase, EC 2.1.1.64
   S-Adenosyl-L-methionine + 2-Octaprenyl-3-methyl-5-hydroxy-6-methoxy-1,4-benzoquinone ⇌ S-Adenosyl-homocysteine + Ubiquinone-8  (cytosol)
   Genes: COBRAProtein402

7. 2-Octaprenyl-3-methyl-6-methoxy-1,4-benzoquinone ,NADPH2:oxygen, EC 1.14.13.-
   NADPH + O2 + 2-Octaprenyl-3-methyl-6-methoxy-1,4-benzoquinone → H2O + NADP + 2-Octaprenyl-3-methyl-5-hydroxy-6-methoxy-1,4-benzoquinone  (cytosol)
   Genes: COBRAProtein201 or COBRAProtein202

8. Hydroxybenzoate octaprenyltransferase, EC 2.5.1.-
   4-Hydroxybenzoate + Farnesylfarnesylgeraniol ⇌ PPi + 3-Octaprenyl-4-hydroxybenzoate  (cytosol)
   Genes: COBRAProtein601

9. Octaprenyl-hydroxybenzoate decarboxylase, EC 4.1.1.-
   H+ + 3-Octaprenyl-4-hydroxybenzoate → CO2 + 2-Octaprenylphenol  (cytosol)
   Genes: COBRAProtein353 or COBRAProtein354

10. rxn03394, EC 1.14.13.-
   NADPH + O2 + H+ + 2-Octaprenylphenol → H2O + NADP + 2-Octaprenyl-6-hydroxyphenol  (cytosol)
   Genes: COBRAProtein432

11. O-succinylbenzoate-CoA synthase, EC 4.2.1.-
   SHCHC → H2O + Succinylbenzoate  (cytosol)
   Genes: COBRAProtein648

12. O-Succinylbenzoate:CoA ligase (AMP-forming), EC 6.2.1.26
   ATP + CoA + H+ + Succinylbenzoate → PPi + AMP + Succinylbenzoyl-CoA  (cytosol)
   Genes: COBRAProtein648

13. 1-4-Dihydroxy-2-naphthoate + Phytyl diphosphate => CO2 + PPi + H+ + Demethylphylloquinone, EC 2.5.1.-
   1-4-Dihydroxy-2-naphthoate + Phytyl diphosphate ⇌ CO2 + PPi + H+ + Demethylphylloquinone  (cytosol)
   Genes: COBRAProtein672

14. rxn04674, EC 2.1.1.-
   S-Adenosyl-L-methionine + Demethylphylloquinone → S-Adenosyl-homocysteine + H+ + Vitamin K1  (cytosol)
   Genes: COBRAProtein341

Subsystem: Ubiquinone and other terpenoid-quinone biosynthesis